iguanae_protein (tomstoten/bionetwork_project): Fatty acid elongation
Organism: an organism or community that the file does not name
7 reactions and 1 gene.
The model file names no subsystems; reactions are grouped by the subsystem or pathway that their identifiers have in BiGG, VMH, KEGG or MetaCyc, so a group may be only a fragment of its pathway.
Gene identifiers with a prefix, such as dex:HWD60_13890, appear to be sequence matches in KEGG and can belong to other species.

1. Enoyl-Coa Hydratase (C8:0) (rxn34729_c), EC 4.2.1.17, 4.2.1.74
   (S)-Hydroxyoctanoyl-CoA <=> (2E)-Octenoyl-CoA + H2O  (cytosol)
   Genes: dex:HWD60_13890

2. Enoyl-Coa Hydratase (C6:0) (rxn34728_c), EC 4.2.1.-, 4.2.1.17, 4.2.1.74
   (S)-Hydroxyhexanoyl-CoA <=> (2E)-Hexenoyl-CoA + H2O  (cytosol)
   Genes: dex:HWD60_13890

3. Enoyl-Coa Hydratase (C14:0) (rxn34732_c), EC 4.2.1.17, 4.2.1.74
   (S)-3-Hydroxytetradecanoyl-CoA <=> (2E)-Tetradecenoyl-CoA + H2O  (cytosol)
   Genes: dex:HWD60_13890

4. Enoyl-Coa Hydratase (C12:0) (rxn34731_c), EC 4.2.1.17, 4.2.1.74
   (S)-3-Hydroxydodecanoyl-CoA <=> (2E)-Dodecenoyl-CoA + H2O  (cytosol)
   Genes: dex:HWD60_13890

5. Enoyl-Coa Hydratase (C10:0) (rxn34730_c), EC 4.2.1.17, 4.2.1.74
   (S)-Hydroxydecanoyl-CoA <=> (2E)-Decenoyl-CoA + H2O  (cytosol)
   Genes: dex:HWD60_13890

6. (3S)-3-Hydroxyacyl-CoA hydro-lyase (rxn06216_c), EC 4.2.1.-, 4.2.1.134, 4.2.1.17
   (S)-3-Hydroxyacyl-CoA <=> trans-2-Enoyl-CoA + H2O  (cytosol)
   Genes: dex:HWD60_13890

7. Enoyl-Coa Hydratase (C16:0) (rxn34733_c), EC 4.2.1.17, 4.2.1.74
   (S)-3-Hydroxyhexadecanoyl-CoA <=> (2E)-Hexadecenoyl-CoA + H2O  (cytosol)
   Genes: dex:HWD60_13890